Propanoate metabolism in Xenorhabdus bovienii SS-2004
Subsystem of KBase model GCF_000027225.1, a genome-scale metabolic model of Xenorhabdus bovienii SS-2004. It holds 9 reactions and 8 genes.
The model file names no subsystems; reactions are grouped by the subsystem or pathway that their identifiers have in BiGG, VMH, KEGG or MetaCyc, so a group may be only a fragment of its pathway.

reaction | equation | compartment | EC | gene rule | PMID
rxn00289_c0: (2S,3R)-3-hydroxybutane-1,2,3-tricarboxylate pyruvate-lyase (succinate-forming) | Methylisocitrate <-> Pyruvate + Succinate | cytosol | 4.1.3.30 | XBJ1_RS05800 | -
rxn04794_c0: propanoyl-CoA:formate C-propanoyltransferase | CoA + 2-Oxobutyrate <-> Formate + Propionyl-CoA | cytosol | 2.3.1.-, 2.3.1.54 | XBJ1_RS03540 | -
rxn00679_c0: propanoyl-CoA:oxaloacetate C-propanoyltransferase (thioester-hydrolysing, 1-carboxyethyl-forming) | H2O + Oxaloacetate + Propionyl-CoA -> CoA + H+ + 2-Methylcitrate | cytosol | 2.3.3.5, 4.1.3.31 | XBJ1_RS05805 | -
rxn03060_c0: 2-Hydroxybutane-1,2,3-tricarboxylate hydro-lyase | 2-Methylcitrate <-> H2O + cis-2-Methylaconitate | cytosol | 4.2.1.79 | XBJ1_RS05810 | -
rxn00670_c0: propanoyl-CoA:phosphate propanoyltransferase | Phosphate + Propionyl-CoA <-> CoA + Propionyl phosphate | cytosol | 2.3.1.-, 2.3.1.222, 2.3.1.8 | XBJ1_RS12390 | -
rxn00985_c0: ATP:propanoate phosphotransferase | ATP + Propionate <-> ADP + Propionyl phosphate | cytosol | 2.7.2.1, 2.7.2.15 | XBJ1_RS12385 | -
rxn00669_c0: Propanoate:CoA ligase (ADP-forming) | ATP + CoA + Propionate <-> ADP + Phosphate + Propionyl-CoA | cytosol | 6.2.1.13 | XBJ1_RS00230 and XBJ1_RS05815 | -
rxn00986_c0: ATP:propanoate adenylyltransferase | PPi + Propionyladenylate -> ATP + Propionate | cytosol | 6.2.1.1, 6.2.1.17 | XBJ1_RS00230 | -
rxn00675_c0: Propionyladenylate:CoA propionyltransferase | CoA + Propionyladenylate -> AMP + H+ + Propionyl-CoA | cytosol | 6.2.1.1, 6.2.1.17 | XBJ1_RS00230 | -

Genes: XBJ1_RS05805, XBJ1_RS05800, XBJ1_RS03540, XBJ1_RS12390, XBJ1_RS00230, XBJ1_RS05815, XBJ1_RS05810, XBJ1_RS12385